Organism: Homo sapiens
Category: Metabolite Pathway / Metabolic

Description
A triglyceride (TG, triacylglycerol, TAG, or triacylglyceride) is an ester derived from glycerol and three fatty acids. Triglycerides are the main constituents of body fat in humans and other animals, as well as vegetable fat. They are also present in the blood to enable the bidirectional transference of adipose fat and blood glucose from the liver, and are a major component of human skin oils. (Wikipedia) De novo biosynthesis of triglycerides is also known as the phosphatidic acid pathway, and it is mainly associated with the liver and adipose tissue. All membrane-localized enzymes are coloured dark green in the image. First, dihydroxyacetone phosphate (or glycerone phosphate) from glycolysis is used by the cytosolic enzyme glycerol-3-phosphate dehydrogenase [NAD(+)] to synthesize sn-glycerol 3-phosphate. Second, the mitochondrial outer membrane enzyme glycerol-3-phosphate acyltransferase esterifies an acyl-group to the sn-1 position of sn-glycerol 3-phosphate to form 1-acyl-sn-glycerol 3-phosphate (lysophosphatidic acid or LPA). The next three steps are localized to the endoplasmic reticulum membrane. The enzyme 1-acyl-sn-glycerol-3-phosphate acyltransferase converts LPA into phosphatidic acid (1,2-diacyl-sn-glycerol 3-phosphate) by esterifying an acyl-group to the sn-2 position of the glycerol backbone. Next, magnesium-dependent phosphatidate phosphatase catalyzes the conversion of phosphatidic acid into diacylglycerol. Last, the enzyme diacylglycerol O-acyltransferase synthesizes triacylglycerol from diacylglycerol and a fatty acyl-CoA.

Steps
1. NADH + Dihydroxyacetone phosphate + Hydrogen Ion => NAD + Glycerol 3-phosphate; enzyme: Glycerol-3-phosphate dehydrogenase [NAD(+)], cytoplasmic (GPD1)
2. Oleoyl-CoA + Glycerol 3-phosphate => Coenzyme A + LPA(18:1(9Z)/0:0); enzyme: Glycerol-3-phosphate acyltransferase 1, mitochondrial (GPAM)
3. LPA(18:1(9Z)/0:0) + Stearidonoyl-CoA => Coenzyme A + PA(18:1(9Z)/18:4(6Z,9Z,12Z,15Z)); enzyme: 1-acyl-sn-glycerol-3-phosphate acyltransferase alpha (AGPAT1)
4. Water + PA(18:1(9Z)/18:4(6Z,9Z,12Z,15Z)) => DG(18:1(9Z)/18:4(6Z,9Z,12Z,15Z)/0:0) + Phosphate; enzyme: Phosphatidate phosphatase LPIN1 (LPIN1)
5. DG(18:1(9Z)/18:4(6Z,9Z,12Z,15Z)/0:0) + Erucoyl-CoA => Coenzyme A + TG(18:1(9Z)/18:4(6Z,9Z,12Z,15Z)/22:1(13Z)); enzyme: Diacylglycerol O-acyltransferase 1 (DGAT1)

Linked pathways
Glycolysis via Dihydroxyacetone phosphate

Proteins
Glycerol-3-phosphate acyltransferase 1, mitochondrial (GPAM, Q9HCL2); Glycerol-3-phosphate dehydrogenase [NAD(+)], cytoplasmic (GPD1, P21695); 1-acyl-sn-glycerol-3-phosphate acyltransferase alpha (AGPAT1, Q99943); Diacylglycerol O-acyltransferase 1 (DGAT1, O75907); Phosphatidate phosphatase LPIN1 (LPIN1, Q14693)

Metabolites
Coenzyme A; DG(18:1(9Z)/18:4(6Z,9Z,12Z,15Z)/0:0); Dihydroxyacetone phosphate; Erucoyl-CoA; Glycerol 3-phosphate; Hydrogen Ion; LPA(18:1(9Z)/0:0); NAD; NADH; Oleoyl-CoA; PA(18:1(9Z)/18:4(6Z,9Z,12Z,15Z)); Phosphate; Stearidonoyl-CoA; TG(18:1(9Z)/18:4(6Z,9Z,12Z,15Z)/22:1(13Z)); Water

References
PMID 18238778, PMID 21873652, PMID 16214399, PMID 8944226, PMID 24549054, PMID 7772607, PMID 14702039, PMID 17974005

Pathway: De Novo Triacylglycerol Biosynthesis TG(18:1(9Z)/18:4(6Z,9Z,12Z,15Z)/22:1(13Z)) (SMP0022484, PW023359)